One subsystem of Gut microbiome atlas model msp_0428, a genome-scale metabolic model of Bacteroidales bacterium H5 (metagenomic species pangenome msp_0428): 5 reactions.
The model file names no subsystems; reactions are grouped by the subsystem or pathway that their identifiers have in BiGG, VMH, KEGG or MetaCyc, so a group may be only a fragment of its pathway.

reaction | equation | compartment | EC | gene rule | PMID
Biotin:CoA ligase (AMP-forming) | PPi + Biotinyl-5-AMP -> ATP + H+ + BIOT | cytosol | 6.2.1.11, 6.3.4.9, 6.3.4.10, 6.3.4.11, 6.3.4.15 | - | -
7,8-Diaminononanoate:carbon-dioxide cyclo-ligase | ATP + CO2 + 7-8-Diaminononanoate -> ADP + Phosphate + 3 H+ + Dethiobiotin | cytosol | 6.3.3.3 | - | -
6-Carboxyhexanoyl-CoA:L-alanine C-carboxyhexanoyltransferase | L-Alanine + H+ + Pimeloyl-CoA -> CoA + CO2 + 8-Amino-7-oxononanoate | cytosol | 2.3.1.47 | - | -
S-Adenosyl-L-methionine:8-amino-7-oxononanoate aminotransferase | 7-8-Diaminononanoate + S-Adenosyl-4-methylthio-2-oxobutanoate -> S-Adenosyl-L-methionine + 8-Amino-7-oxononanoate | cytosol | 2.6.1.62 | - | -
Biotinyl-5'-AMP:apo-[carboxylase] ligase (AMP-forming) | Biotinyl-5-AMP + Apo-[carboxylase] -> AMP + Holo-[carboxylase] | cytosol | 6.3.4.9, 6.3.4.10, 6.3.4.11, 6.3.4.15 | - | -

Subsystem: Biotin metabolism